beta-Alanine metabolism in Bordetella pertussis (strain Tohama I / ATCC BAA-589 / NCTC 13251)
Subsystem of Path2Models BMID000000141428, a genome-scale metabolic model of Bordetella pertussis (strain Tohama I / ATCC BAA-589 / NCTC 13251). It holds 14 reactions and 25 genes.
The model assigns no subsystems; reactions are grouped by the KEGG pathway of their KEGG reaction, so a group may be only a fragment of its pathway. Arrows are two-way because the pipeline did not curate directions.

- 2 H(+) + H2O + N-carbamoyl-beta-alaninate ⇌ CO(2) + beta-alanine zwitterion + NH4(+) in the intracellular. N-Carbamoyl-beta-alanine amidohydrolase (EC 3.5.1.6), encoded by BP1859 or BP2301.
- 3-oxopropanoate + L-alanine zwitterion ⇌ beta-alanine zwitterion + pyruvate in the intracellular. L-Alanine:3-oxopropanoate aminotransferase (EC 2.6.1.18), encoded by BP3157 or BP1977 or BP2298 or MetaCyc_BP3157_MONOMER.
- 3-oxopropanoate + L-glutamate ⇌ beta-alanine zwitterion + 2-oxoglutarate in the intracellular. beta-alanine:2-oxoglutarate aminotransferase (EC 2.6.1.19, 2.6.1.55), encoded by BP1977 or BP2298 or BP3157 or MetaCyc_BP1977_MONOMER.
- H(+) + diphosphate(3-) + AMP + (R)-pantothenate ⇌ beta-alanine zwitterion + ATP + (R)-pantoate in the intracellular. (R)-Pantoate:beta-alanine ligase (AMP-forming) (EC 6.3.2.1), encoded by BP3821 or MetaCyc_BP3821_MONOMER.
- H(+) + L-aspartate(1-) ⇌ CO(2) + beta-alanine zwitterion in the intracellular. L-aspartate 1-carboxy-lyase (beta-alanine-forming) (EC 4.1.1.11, 4.1.1.15), encoded by BP1816 or MetaCyc_BP1816_MONOMER.
- H2O + 3-ammoniopropanal + NAD(+) ⇌ 2 H(+) + NADH(2-) + beta-alanine zwitterion in the intracellular. 3-aminopropanal:NAD+ oxidoreductase (EC 1.2.1.-, 1.2.1.19, 1.2.1.3, 1.2.1.5, 1.2.1.8), encoded by BP0207 or BP0360 or BP0465 or BP2157.
- H2O + 4-ammoniobutanal + NAD(+) ⇌ 2 H(+) + NADH(2-) + 4-aminobutanoate in the intracellular. 4-aminobutanal:NAD+ 1-oxidoreductase (EC 1.2.1.-, 1.2.1.19, 1.2.1.3), encoded by BP0207 or BP0360 or BP0465 or BP2157.
- CoA + 3-oxopropanoate + NAD(+) ⇌ NADH(2-) + CO(2) + acetyl-CoA(4-) in the intracellular. 3-Oxopropanoate:NAD+ oxidoreductase (decarboxylating, CoA-acetylating) (EC 1.2.1.-, 1.2.1.18, 1.2.1.27), encoded by BP1615 or BP2417.
- H(+) + malonyl-CoA(5-) ⇌ CO(2) + acetyl-CoA(4-) in the intracellular. malonyl-CoA carboxy-lyase (acetyl-CoA-forming) (EC 4.1.1.9), encoded by BP2062.
- CO(2) + acetyl-CoA(4-) + NADPH ⇌ CoA + 3-oxopropanoate + NADP(+) in the intracellular. 3-Oxopropanoate:NADP+ oxidoreductase (decarboxylating, CoA-acetylating) (EC 1.2.1.-, 1.2.1.18), encoded by BP1615 or BP2417.
- H(+) + NADH(2-) + 3-oxopropanoate ⇌ NAD(+) + 3-hydroxypropanoate in the intracellular. 3-hydroxypropanoate:NAD+ oxidoreductase (EC 1.1.1.59), no gene assigned.
- H(+) + CoA + 3-hydroxypropanoate ⇌ 3-hydroxypropanoyl-CoA(4-) + H2O in the intracellular. R03158 (EC 3.1.2.4), encoded by BP0624.
- H2O + acryloyl-CoA(4-) ⇌ 3-hydroxypropanoyl-CoA(4-) in the intracellular. 3-Hydroxypropionyl-CoA hydro-lyase (EC 4.2.1.116, 4.2.1.17), encoded by BP3198 or BP3277 or BP3304 or MetaCyc_BP0627_MONOMER.
- H(+) + propionyl-CoA(4-) + FAD ⇌ H(+) + FADH2 + acryloyl-CoA(4-) in the intracellular. Propanoyl-CoA:(acceptor) 2,3-oxidoreductase (EC 1.3.8.7, 1.3.99.3), encoded by BP0310 or BP0625.